One subsystem of iG2583_1286 (pascalaldo/bigg_models_data), a genome-scale metabolic model of an organism or community that the file does not name: 15 reactions and 10 genes.

1. murein polymerizing transglycosylase
   2 Undecaprenyl-diphospho-N-acetylmuramoyl-(N-acetylglucosamine)-L-ala-D-glu-meso-2,6-diaminopimeloyl-D-ala-D-ala [cytosol] => 2 H+ [cytosol] + 2 Undecaprenyl diphosphate [cytosol] + two linked disacharide pentapeptide murein units (uncrosslinked, middle of chain) [periplasm]
   Genes: (G2583_4092 and G2583_1328) or (G2583_0153 and G2583_1328) or (G2583_1328 and G2583_3048)

2. murein crosslinking transpeptidase 1A:(A2pm->D-ala) (periplasm)
   two linked disacharide pentapeptide murein units (uncrosslinked, middle of chain) => D-Alanine + two disacharide linked murein units, pentapeptide crosslinked tetrapeptide (A2pm->D-ala) (middle of chain)  (periplasm)
   Genes: G2583_0088 or G2583_0798 or G2583_0153 or G2583_4092

3. murein D,D-carboxypeptidase (murein5px4p) (periplasm), EC 3.4.16.4
   H2O + two disacharide linked murein units, pentapeptide crosslinked tetrapeptide (A2pm->D-ala) (middle of chain) => D-Alanine + two disacharide linked murein units, tetrapeptide corsslinked tetrapeptide (A2pm->D-ala) (middle of chain)  (periplasm)
   Genes: G2583_0795 or G2583_3907 or G2583_1069 or G2583_2530

4. murein L,D-carboxypeptidase (murein5px4p) (periplasm), EC 3.4.17.13
   H2O + two disacharide linked murein units, pentapeptide crosslinked tetrapeptide (A2pm->D-ala) (middle of chain) => two disacharide linked murein units, tripeptide crosslinked tetrapeptide (A2pm->D-ala) (middle of chain) + D-Alanyl-D-alanine  (periplasm)

5. murein crosslinking transpeptidase 1B:(A2pm->A2pm) (periplasm)
   two linked disacharide pentapeptide murein units (uncrosslinked, middle of chain) => two disacharide linked murein units, pentapeptide corsslinked tripeptide (A2pm->A2pm) (middle of chain) + D-Alanyl-D-alanine  (periplasm)
   Genes: G2583_0153 or G2583_4092

6. murein L,D-carboxypeptidase (murein5px3p) (periplasm), EC 3.4.17.13
   H2O + two disacharide linked murein units, pentapeptide corsslinked tripeptide (A2pm->A2pm) (middle of chain) => two disacharide linked murein units, tripeptide crosslinked tripeptide (A2pm->A2pm) (middle of chain) + D-Alanyl-D-alanine  (periplasm)

7. murein D,D-carboxypeptidase (murein5p5p) (periplasm), EC 3.4.16.4
   H2O + two linked disacharide pentapeptide murein units (uncrosslinked, middle of chain) => two linked disacharide pentapeptide and tetrapeptide murein units (uncrosslinked, middle of chain) + D-Alanine  (periplasm)
   Genes: G2583_0795 or G2583_3907 or G2583_1069 or G2583_2530

8. murein D,D-carboxypeptidase (murein5p4p) (periplasm), EC 3.4.16.4
   H2O + two linked disacharide pentapeptide and tetrapeptide murein units (uncrosslinked, middle of chain) => D-Alanine + two linked disacharide tetrapeptide murein units (uncrosslinked, middle of chain)  (periplasm)
   Genes: G2583_0795 or G2583_3907 or G2583_1069 or G2583_2530

9. murein L,D-carboxypeptidase (murein4p4p) (periplasm), EC 3.4.17.13
   two linked disacharide tetrapeptide murein units (uncrosslinked, middle of chain) + H2O => D-Alanine + two linked disacharide tetrapeptide and tripeptide murein units (uncrosslinked, middle of chain)  (periplasm)

10. murein L,D-carboxypeptidase (murein4p3p) (periplasm), EC 3.4.17.13
   H2O + two linked disacharide tetrapeptide and tripeptide murein units (uncrosslinked, middle of chain) => D-Alanine + two linked disacharide tripeptide murein units (uncrosslinked, middle of chain)  (periplasm)

11. murein L,D-carboxypeptidase (murein5p5p) (periplasm), EC 3.4.17.13
   two linked disacharide pentapeptide murein units (uncrosslinked, middle of chain) + H2O => two linked disacharide pentapeptide and tripeptide murein units (uncrosslinked, middle of chain) + D-Alanyl-D-alanine  (periplasm)

12. murein D,D-carboxypeptidase (murein5p3p) (periplasm), EC 3.4.16.4
   two linked disacharide pentapeptide and tripeptide murein units (uncrosslinked, middle of chain) + H2O => D-Alanine + two linked disacharide tetrapeptide and tripeptide murein units (uncrosslinked, middle of chain)  (periplasm)
   Genes: G2583_0795 or G2583_3907 or G2583_1069 or G2583_2530

13. murein polymerizing transglycosylase 2 (three linked units)
   two linked disacharide pentapeptide murein units (uncrosslinked, middle of chain) [periplasm] + Undecaprenyl-diphospho-N-acetylmuramoyl-(N-acetylglucosamine)-L-ala-D-glu-meso-2,6-diaminopimeloyl-D-ala-D-ala [cytosol] => three linked disacharide pentapeptide murein units (uncrosslinked, middle of chain) [periplasm] + H+ [cytosol] + Undecaprenyl diphosphate [cytosol]
   Genes: (G2583_4092 and G2583_1328) or (G2583_0153 and G2583_1328) or (G2583_1328 and G2583_3048)

14. murein crosslinking transpeptidase 1A:(A2pm->D-ala) (periplasm)
   three linked disacharide pentapeptide murein units (uncrosslinked, middle of chain) => 2 D-Alanine + three disacharide linked murein units (pentapeptide crosslinked tetrapeptide (A2pm->D-ala) tetrapeptide corsslinked tetrapeptide (A2pm->D-ala)) (middle of chain)  (periplasm)
   Genes: G2583_0088 or G2583_0798 or G2583_4092 or G2583_0153

15. murein D,D-carboxypeptidase (murein5px4px4p) (periplasm), EC 3.4.16.4
   H2O + three disacharide linked murein units (pentapeptide crosslinked tetrapeptide (A2pm->D-ala) tetrapeptide corsslinked tetrapeptide (A2pm->D-ala)) (middle of chain) => three disacharide linked murein units (tetrapeptide crosslinked tetrapeptide (A2pm->D-ala) & tetrapeptide corsslinked tetrapeptide (A2pm->D-ala)) (middle of chain) + D-Alanine  (periplasm)
   Genes: G2583_0795 or G2583_3907 or G2583_1069 or G2583_2530

Genes: G2583_0088, G2583_0798, G2583_0153, G2583_4092, G2583_0795, G2583_3907, G2583_1069, G2583_2530, G2583_1328, G2583_3048

Subsystem: Murein Biosynthesis